One subsystem of Paracoccus_denitrificans_strain_DSM_413_SEED_model (Riemer1818/cattlelyst_models_2021), a genome-scale metabolic model of Paracoccus denitrificans: 3 reactions and 4 genes.
The model file names no subsystems; reactions are grouped by the subsystem or pathway that their identifiers have in BiGG, VMH, KEGG or MetaCyc, so a group may be only a fragment of its pathway.

- H2O + Benzamide → NH3 + Benzoate in the cytosol_0. Acylamide aminohydrolase (EC 3.5.1.4), encoded by fig|266.10.peg.3824 or fig|266.10.peg.2293.
- H2O + 4-Nitrophenyl phosphate → Phosphate + PNP in the cytosol_0. 4-Nitrophenyl phosphate phosphohydrolase (EC 3.1.3.1, 3.1.3.2, 3.1.3.41), encoded by fig|266.10.peg.632.
- H+ + 4-Hydroxybenzoate ⇌ CO2 + Phenol in the cytosol_0. 4 hydroxybenzoate carboxy lyase phenol forming (EC 4.1.1.61), encoded by fig|266.10.peg.4828.

Subsystem: Aminobenzoate degradation